Sulfur metabolism in Helicobacter pylori GAMchJs106B
Subsystem of AGORA2 Helicobacter pylori GAMchJs106B, a genome-scale metabolic model of Helicobacter pylori GAMchJs106B, version 2.01. It holds 4 reactions and 5 genes.
Reactions are grouped by the subsystem they have in other AGORA2 strains.

reaction | equation | compartment | EC | gene rule | PMID
H2O2OR: thiol-containing-reductant:hydroperoxide oxidoreductase | 2 Aryl thiol + Hydroperoxide <=> H2O + alcohol + Oxidized thiol-containing reductant (R-S-S-R) | cytoplasm | - | WP_000412964.1 | -
MESAAOR: 2-mercaptoethanesulfonate,acetoacetate:NADP+ oxidoreductase | Acetoacetate + Coenzyme M + NADP+ <=> CO2 + NADPH + 2-(2-Oxopropylthio)ethanesulfonate | cytoplasm | - | WP_002207702.1 | -
TRDRr: Thioredoxin reductase (EC 1.8.1.9) | H+ + NADPH + Oxidized thioredoxin <=> NADP+ + Reduced thioredoxin | cytoplasm | 1.8.1.9 | HMPREF1431_RS07265 | -
TSULST: Thiosulfate thiol sulfurtransferase | 2 Reduced glutathione + thiosulfate(2-) <=> Oxidized glutathione + Hydrogen sulfide + Sulfite | cytoplasm | - | HMPREF1431_RS09720 or HMPREF1431_RS04750 | -